# Cardiolipin Biosynthesis CL(18:4(6Z,9Z,12Z,15Z)/18:4(6Z,9Z,12Z,15Z)/22:5(4Z,7Z,10Z,13Z,16Z)/20:2(11Z,14Z)) (SMP0660767)

Organism: Rattus norvegicus
Category: Metabolite Pathway / Metabolic

## Summary
Cardiolipin (CL) is an important component of the inner mitochondrial membrane where it constitutes about 20% of the total lipid composition. It is essential for the optimal function of numerous enzymes that are involved in mitochondrial energy metabolism (Wikipedia). Cardiolipin biosynthesis occurs mainly in the mitochondria, but there also exists an alternative synthesis route for CDP-diacylglycerol that takes place in the endoplasmic reticulum. This second route may supplement this pathway. All membrane-localized enzymes are coloured dark green in the image. First, dihydroxyacetone phosphate (or glycerone phosphate) from glycolysis is used by the cytosolic enzyme glycerol-3-phosphate dehydrogenase [NAD(+)] to synthesize sn-glycerol 3-phosphate. Second, the mitochondrial outer membrane enzyme glycerol-3-phosphate acyltransferase esterifies an acyl-group to the sn-1 position of sn-glycerol 3-phosphate to form 1-acyl-sn-glycerol 3-phosphate (lysophosphatidic acid or LPA). Third, the enzyme 1-acyl-sn-glycerol-3-phosphate acyltransferase converts LPA into phosphatidic acid (PA or 1,2-diacyl-sn-glycerol 3-phosphate) by esterifying an acyl-group to the sn-2 position of the glycerol backbone. PA is then transferred to the inner mitochondrial membrane to continue cardiolipin synthesis. Fourth, magnesium-dependent phosphatidate cytidylyltransferase catalyzes the conversion of PA into CDP-diacylglycerol. Fifth, CDP-diacylglycerol--glycerol-3-phosphate 3-phosphatidyltransferase synthesizes phosphatidylglycerophosphate (PGP). Sixth, phosphatidylglycerophosphatase and protein-tyrosine phosphatase dephosphorylates PGP to form phosphatidylglycerol (PG). Last, cardiolipin synthase catalyzes the synthesis of cardiolipin by transferring a phosphatidyl group from a second CDP-diacylglycerol to PG. It requires a divalent metal cation cofactor.

## References
PMID 15057822, PMID 22673903, PMID 15489334, PMID 15632090